A KEGG organism pathway
Organism: Candidatus Endolissoclinum faulkneri L5 (Prokaryotes > Bacteria > Alphaproteobacteria > Endolissoclinum) (part 2 of 2)
Derived from the reference map by orthology, which does not show that the pathway is active here.

[Further reactions]
* Acetyl-CoA <=> Malonyl-CoA. ATP + Acetyl-CoA + HCO3- <=> ADP + Orthophosphate + Malonyl-CoA (R00742, EC 6.4.1.2). Catalysed by acetyl-CoA carboxylase, biotin carboxylase subunit: accC (P856_641); acetyl-CoA carboxylase carboxyl transferase subunit alpha: accA (P856_321); acetyl-CoA carboxylase carboxyl transferase subunit beta: accD (P856_320); acetyl-CoA carboxylase biotin carboxyl carrier protein: accB (P856_640).
* Acetaldehyde <=> Acetate. Acetaldehyde + NAD+ + H2O <=> Acetate + NADH + H+ (R00710, EC 1.2.1.3). Catalysed by aldehyde dehydrogenase (NAD+): P856_637.
* Malonyl-CoA <=> Dodecanoyl-[acyl-carrier protein]. Malonyl-CoA + Acetyl-CoA <=> Dodecanoyl-[acyl-carrier protein] (R11671). Catalysed by 3-oxoacyl-[acyl-carrier protein] reductase: fabG (P856_389); enoyl-[acyl-carrier protein] reductase I: P856_223, fabI (P856_72).
* L-Aspartate <=> Oxaloacetate. L-Aspartate + 2-Oxoglutarate <=> Oxaloacetate + L-Glutamate (R00355, EC 2.6.1.1). Catalysed by aspartate aminotransferase: aspB.
* Pyruvate <=> Acetyl-CoA. Pyruvate + CoA + NAD+ <=> Acetyl-CoA + CO2 + NADH + H+ (R00209, EC 1.2.1.104). Catalysed by pyruvate dehydrogenase E1 component subunit alpha: pdhA (P856_404); pyruvate dehydrogenase E1 component subunit beta: P856_405; dihydrolipoyl dehydrogenase: lpdA; pyruvate dehydrogenase E2 component (dihydrolipoyllysine-residue acetyltransferase): pdhC (P856_406).
* Sinapyl alcohol <=> Syringyl lignin (R03919, EC 1.11.1.21). Catalysed by catalase-peroxidase: katG (P856_313).
* L-Tyrosine <=> 3-(4-Hydroxyphenyl)pyruvate. L-Tyrosine + 2-Oxoglutarate <=> 3-(4-Hydroxyphenyl)pyruvate + L-Glutamate (R00734, EC 2.6.1.1, 2.6.1.9). Catalysed by aspartate aminotransferase: aspB; histidinol-phosphate aminotransferase: hisC.
* Coniferyl alcohol <=> Guaiacyl lignin (R02596, EC 1.11.1.21). Catalysed by catalase-peroxidase: katG.
* 4-Coumaryl alcohol <=> p-Hydroxyphenyl lignin (R04007, EC 1.11.1.21). Catalysed by catalase-peroxidase: katG.
* Dimethylallyl diphosphate <=> tRNA containing 6-isopentenyladenosine. Dimethylallyl diphosphate + tRNA adenine <=> Diphosphate + tRNA containing 6-isopentenyladenosine (R01122, EC 2.5.1.75). Catalysed by tRNA dimethylallyltransferase: miaA (P856_702).
* Dimethylallyl diphosphate <=> 1-Hydroxy-2-methyl-2-butenyl 4-diphosphate. Dimethylallyl diphosphate + 2 Oxidized ferredoxin + H2O <=> 1-Hydroxy-2-methyl-2-butenyl 4-diphosphate + 2 Reduced ferredoxin + 2 H+ (R08210, EC 1.17.7.4). Catalysed by 4-hydroxy-3-methylbut-2-en-1-yl diphosphate reductase: ispH.
* 2-Oxoglutarate <=> Succinyl-CoA. 2-Oxoglutarate + CoA + NAD+ <=> Succinyl-CoA + CO2 + NADH + H+ (R08549, EC 1.2.1.105). Catalysed by 2-oxoglutarate dehydrogenase E1 component: sucA (P856_780); dihydrolipoyl dehydrogenase: lpdA; 2-oxoglutarate dehydrogenase E2 component (dihydrolipoamide succinyltransferase): sucB (P856_781).
* L-Glutamate <=> L-Glutamyl 5-phosphate. ATP + L-Glutamate <=> ADP + L-Glutamyl 5-phosphate (R00239, EC 2.7.2.11). Catalysed by glutamate 5-kinase: proB (P856_580).
* L-Glutamate <=> N-Acetyl-L-glutamate. Acetyl-CoA + L-Glutamate <=> CoA + N-Acetyl-L-glutamate (R00259, EC 2.3.1.1). Catalysed by glutamate N-acetyltransferase / amino-acid N-acetyltransferase: argJ (P856_745).
* N-Acetyl-L-glutamate <=> N-Acetyl-L-glutamate 5-phosphate. ATP + N-Acetyl-L-glutamate <=> ADP + N-Acetyl-L-glutamate 5-phosphate (R02649, EC 2.7.2.8). Catalysed by acetylglutamate kinase: argB (P856_222).
* Uroporphyrinogen I <=> Coproporphyrinogen I. Uroporphyrinogen I <=> Coproporphyrinogen I + 4 CO2 (R04972, EC 4.1.1.37). Catalysed by uroporphyrinogen decarboxylase: hemE.
* 3-Phospho-D-glycerate <=> 3-Phospho-D-glyceroyl phosphate. ATP + 3-Phospho-D-glycerate <=> ADP + 3-Phospho-D-glyceroyl phosphate (R01512, EC 2.7.2.3). Catalysed by phosphoglycerate kinase: pgk (P856_820).
* 3-Phospho-D-glycerate <=> 3-Phosphonooxypyruvate. 3-Phospho-D-glycerate + NAD+ <=> 3-Phosphonooxypyruvate + NADH + H+ (R01513, EC 1.1.1.95). Catalysed by D-3-phosphoglycerate dehydrogenase / 2-oxoglutarate reductase: serA (P856_785).
* L-Serine <=> O-Phospho-L-serine. O-Phospho-L-serine + H2O <=> L-Serine + Orthophosphate (R00582, EC 3.1.3.3). Catalysed by phosphoserine phosphatase: serB (P856_701).
* O-Phospho-L-serine <=> 3-Phosphonooxypyruvate. O-Phospho-L-serine + 2-Oxoglutarate <=> 3-Phosphonooxypyruvate + L-Glutamate (R04173, EC 2.6.1.52). Catalysed by phosphoserine aminotransferase: P856_199.
* L-Homocysteine <=> L-Methionine. 5-Methyltetrahydrofolate + L-Homocysteine <=> Tetrahydrofolate + L-Methionine (R00946, EC 2.1.1.13). Catalysed by 5-methyltetrahydrofolate--homocysteine methyltransferase: metH (P856_183).
* 2-Phospho-D-glycerate <=> Phosphoenolpyruvate. 2-Phospho-D-glycerate <=> Phosphoenolpyruvate + H2O (R00658, EC 4.2.1.11). Catalysed by enolase 1/2/3: eno (P856_362).
* 2-Phospho-D-glycerate <=> 3-Phospho-D-glycerate (R01518, EC 5.4.2.12). Catalysed by 2,3-bisphosphoglycerate-independent phosphoglycerate mutase: gpmI (P856_400).
* Ammonia <=> L-Glutamine. L-Glutamine + H2O <=> L-Glutamate + Ammonia (R00256, EC 3.5.1.2, 6.3.5.5). Catalysed by carbamoyl-phosphate synthase large subunit: carB; carbamoyl-phosphate synthase small subunit: carA; phosphoribosylformylglycinamidine synthase subunit PurQ / glutaminase: purQ (P856_617).
* L-Proline <=> (S)-1-Pyrroline-5-carboxylate. L-Proline + NAD+ <=> (S)-1-Pyrroline-5-carboxylate + NADH + H+ (R01248, EC 1.5.1.2). Catalysed by pyrroline-5-carboxylate reductase: proC (P856_26).
* L-Proline <=> (S)-1-Pyrroline-5-carboxylate. L-Proline + NADP+ <=> (S)-1-Pyrroline-5-carboxylate + NADPH + H+ (R01251, EC 1.5.1.2). Catalysed by pyrroline-5-carboxylate reductase: proC.
* Links D-Glyceraldehyde and D-Glycerate. D-Glyceraldehyde + NAD+ + H2O <=> D-Glycerate + NADH + H+ (R01752, EC 1.2.1.3). Catalysed by aldehyde dehydrogenase (NAD+): P856_637.
* CDP-diacylglycerol <=> Phosphatidylserine. CDP-diacylglycerol + L-Serine <=> CMP + Phosphatidylserine (R01800, EC 2.7.8.8). Catalysed by CDP-diacylglycerol---serine O-phosphatidyltransferase: pssA (P856_504).
* Phosphatidylserine <=> Phosphatidylethanolamine. Phosphatidylserine <=> Phosphatidylethanolamine + CO2 (R02055, EC 4.1.1.65). Catalysed by phosphatidylserine decarboxylase: psd (P856_503).
* Phosphatidate <=> CDP-diacylglycerol. CTP + Phosphatidate <=> Diphosphate + CDP-diacylglycerol (R01799, EC 2.7.7.41). Catalysed by phosphatidate cytidylyltransferase: cdsA (P856_464).
* Phosphatidate <=> 1-Acyl-sn-glycerol 3-phosphate. Phosphatidate + CoA <=> 1-Acyl-sn-glycerol 3-phosphate + Acyl-CoA (R02241, EC 2.3.1.51). Catalysed by 1-acyl-sn-glycerol-3-phosphate acyltransferase: plsC (P856_448).
* ADP <=> ATP. ATP + NDP <=> ADP + Nucleoside triphosphate (R00331, EC 2.7.4.6). Catalysed by nucleoside-diphosphate kinase: P856_746.
* L-Glutamate 5-semialdehyde <=> L-Glutamyl 5-phosphate. L-Glutamate 5-semialdehyde + Orthophosphate + NADP+ <=> L-Glutamyl 5-phosphate + NADPH + H+ (R03313, EC 1.2.1.41). Catalysed by glutamate-5-semialdehyde dehydrogenase: proA (P856_579).
* N-Acetyl-L-glutamate 5-semialdehyde <=> N-Acetyl-L-glutamate 5-phosphate. N-Acetyl-L-glutamate 5-semialdehyde + Orthophosphate + NADP+ <=> N-Acetyl-L-glutamate 5-phosphate + NADPH + H+ (R03443, EC 1.2.1.38). Catalysed by N-acetyl-gamma-glutamyl-phosphate reductase: argC (P856_421).
* L-Ornithine <=> Putrescine. L-Ornithine <=> Putrescine + CO2 (R00670, EC 4.1.1.17). Catalysed by ornithine decarboxylase: ldc (P856_675).
* S-Adenosylmethioninamine + Putrescine <=> Spermidine. S-Adenosylmethioninamine + Putrescine <=> 5'-Methylthioadenosine + Spermidine (R01920, EC 2.5.1.16). Catalysed by spermidine synthase: speE (P856_633).
* sn-Glycerol 3-phosphate <=> Glycerone phosphate. sn-Glycerol 3-phosphate + NAD+ <=> Glycerone phosphate + NADH + H+ (R00842, EC 1.1.1.94). Catalysed by glycerol-3-phosphate dehydrogenase (NAD(P)+): gpsA2 (P856_294).
* sn-Glycerol 3-phosphate <=> Glycerone phosphate. sn-Glycerol 3-phosphate + NADP+ <=> Glycerone phosphate + NADPH + H+ (R00844, EC 1.1.1.94). Catalysed by glycerol-3-phosphate dehydrogenase (NAD(P)+): gpsA2.
* sn-Glycerol 3-phosphate <=> 1-Acyl-sn-glycerol 3-phosphate. Acyl phosphate + sn-Glycerol 3-phosphate <=> 1-Acyl-sn-glycerol 3-phosphate + Orthophosphate (R12241, EC 2.3.1.275). Catalysed by acyl phosphate:glycerol-3-phosphate acyltransferase: plsY (P856_775).
* D-Ribulose 5-phosphate <=> D-Xylulose 5-phosphate (R01529, EC 5.1.3.1). Catalysed by ribulose-phosphate 3-epimerase: rpe (P856_705).
* 2-Polyprenyl-6-methoxyphenol <=> 2-Polyprenyl-6-methoxy-1,4-benzoquinone. 2-Polyprenyl-6-methoxyphenol + Oxygen <=> 2-Polyprenyl-6-methoxy-1,4-benzoquinone + H2O (R08773, EC 1.14.13.-). Catalysed by 2-octaprenyl-6-methoxyphenol hydroxylase: ubiH, P856_772.
* 2-Polyprenyl-6-methoxy-1,4-benzoquinone <=> 2-Polyprenyl-3-methyl-6-methoxy-1,4-benzoquinone. 2-Polyprenyl-6-methoxy-1,4-benzoquinone + S-Adenosyl-L-methionine <=> 2-Polyprenyl-3-methyl-6-methoxy-1,4-benzoquinone + S-Adenosyl-L-homocysteine (R08774). Catalysed by demethylmenaquinone methyltransferase / 2-methoxy-6-polyprenyl-1,4-benzoquinol methylase: ubiE.
* D-Fructose 1,6-bisphosphate <=> Glycerone phosphate + D-Glyceraldehyde 3-phosphate (R01068, EC 4.1.2.13). Catalysed by fructose-bisphosphate aldolase, class I: fbaB (P856_769).
* D-Glyceraldehyde 3-phosphate <=> Glycerone phosphate (R01015, EC 5.3.1.1). Catalysed by triosephosphate isomerase (TIM): tpiA (P856_358).
* D-Glyceraldehyde 3-phosphate <=> 3-Phospho-D-glyceroyl phosphate. D-Glyceraldehyde 3-phosphate + Orthophosphate + NAD+ <=> 3-Phospho-D-glyceroyl phosphate + NADH + H+ (R01061, EC 1.2.1.12). Catalysed by glyceraldehyde 3-phosphate dehydrogenase (phosphorylating): gap (P856_770).
* D-Glyceraldehyde 3-phosphate + D-Fructose 6-phosphate <=> D-Erythrose 4-phosphate + D-Xylulose 5-phosphate. D-Fructose 6-phosphate + D-Glyceraldehyde 3-phosphate <=> D-Erythrose 4-phosphate + D-Xylulose 5-phosphate (R01067, EC 2.2.1.1). Catalysed by transketolase: tkt (P856_718).
* D-Glyceraldehyde 3-phosphate + Sedoheptulose 7-phosphate <=> D-Xylulose 5-phosphate + D-Ribose 5-phosphate. Sedoheptulose 7-phosphate + D-Glyceraldehyde 3-phosphate <=> D-Ribose 5-phosphate + D-Xylulose 5-phosphate (R01641, EC 2.2.1.1). Catalysed by transketolase: tkt.
* D-Ribose 5-phosphate <=> 5-Phospho-alpha-D-ribose 1-diphosphate. ATP + D-Ribose 5-phosphate <=> AMP + 5-Phospho-alpha-D-ribose 1-diphosphate (R01049, EC 2.7.6.1). Catalysed by ribose-phosphate pyrophosphokinase: prs (P856_25).
* D-Ribose 5-phosphate <=> D-Ribulose 5-phosphate (R01056, EC 5.3.1.6). Catalysed by ribose 5-phosphate isomerase B: rpiB (P856_478).
* D-Glyceraldehyde 3-phosphate + Sedoheptulose 7-phosphate <=> D-Erythrose 4-phosphate + D-Fructose 6-phosphate. Sedoheptulose 7-phosphate + D-Glyceraldehyde 3-phosphate <=> D-Erythrose 4-phosphate + D-Fructose 6-phosphate (R08575, EC 2.2.1.2). Catalysed by transaldolase: talC (P856_789).
* D-Fructose 6-phosphate <=> D-Fructose 1,6-bisphosphate. D-Fructose 1,6-bisphosphate + H2O <=> D-Fructose 6-phosphate + Orthophosphate (R00762, EC 3.1.3.11). Catalysed by fructose-1,6-bisphosphatase II / sedoheptulose-1,7-bisphosphatase: glpX (P856_681).
* 2-Oxoadipate <=> Glutaryl-CoA. 2-Oxoadipate + CoA + NAD+ <=> Glutaryl-CoA + CO2 + NADH + H+ (R01933, EC 1.2.1.-). Catalysed by dihydrolipoyl dehydrogenase: lpdA; 2-oxoglutarate dehydrogenase E2 component (dihydrolipoamide succinyltransferase): sucB.
* S-Adenosyl-L-methionine <=> S-Adenosylmethioninamine. S-Adenosyl-L-methionine + H+ <=> S-Adenosylmethioninamine + CO2 (R00178, EC 4.1.1.50). Catalysed by S-adenosylmethionine decarboxylase: speD (P856_632).
* Agmatine <=> N-Carbamoylputrescine. Agmatine + H2O <=> N-Carbamoylputrescine + Ammonia (R01416, EC 3.5.3.12). Catalysed by agmatine deiminase: aguA (P856_742).
* Isocitrate <=> Oxalosuccinate. Isocitrate + NADP+ <=> Oxalosuccinate + NADPH + H+ (R01899, EC 1.1.1.42). Catalysed by isocitrate dehydrogenase: P856_501.
* Oxalosuccinate <=> 2-Oxoglutarate. Oxalosuccinate <=> 2-Oxoglutarate + CO2 (R00268, EC 1.1.1.42). Catalysed by isocitrate dehydrogenase: P856_501.
* (S)-Malate <=> Fumarate. (S)-Malate <=> Fumarate + H2O (R01082, EC 4.2.1.2). Catalysed by fumarate hydratase, class II: fumC (P856_551).
* alpha-D-Glucose 6-phosphate <=> beta-D-Glucose 6-phosphate (R02739, EC 5.3.1.9). Catalysed by glucose-6-phosphate isomerase: P856_68.
* alpha-D-Glucose 6-phosphate <=> beta-D-Fructose 6-phosphate (R02740, EC 5.3.1.9). Catalysed by glucose-6-phosphate isomerase: P856_68.
* alpha-D-Glucose 6-phosphate <=> D-Fructose 6-phosphate (R13199, EC 5.3.1.9). Catalysed by glucose-6-phosphate isomerase: P856_68.
* D-Glucose 6-phosphate <=> D-Fructose 6-phosphate (R00771, EC 5.3.1.9). Catalysed by glucose-6-phosphate isomerase: P856_68.
* 1D-myo-Inositol 3-phosphate <=> myo-Inositol. 1D-myo-Inositol 3-phosphate + H2O <=> myo-Inositol + Orthophosphate (R01187, EC 3.1.3.25). Catalysed by myo-inositol-1(or 4)-monophosphatase: suhB (P856_543).
* L-Homoserine <=> O-Succinyl-L-homoserine. Succinyl-CoA + L-Homoserine <=> CoA + O-Succinyl-L-homoserine (R01777, EC 2.3.1.46). Catalysed by homoserine O-succinyltransferase/O-acetyltransferase: metA (P856_568).
* Succinate <=> Succinyl-CoA. ATP + Succinate + CoA <=> ADP + Orthophosphate + Succinyl-CoA (R00405, EC 6.2.1.5). Catalysed by succinyl-CoA synthetase alpha subunit: sucD (P856_779); succinyl-CoA synthetase beta subunit: sucC (P856_778).
* Succinate <=> Fumarate. Quinone + Succinate <=> Hydroquinone + Fumarate (R02164, EC 1.3.5.1). Catalysed by succinate dehydrogenase flavoprotein subunit: sdhA (P856_417); succinate dehydrogenase iron-sulfur subunit: sdhB (P856_416); succinate dehydrogenase cytochrome b subunit: sdhC (P856_419); succinate dehydrogenase membrane anchor subunit: sdhD (P856_418).
* Fe-coproporphyrin III <=> Coproporphyrin III. Fe-coproporphyrin III + 2 H+ <=> Coproporphyrin III + Fe2+ (R11329, EC 4.99.1.9). Catalysed by protoporphyrin/coproporphyrin ferrochelatase: hemH.
* Aminofructose 6-phosphate <=> Iminoerythrose 4-phosphate. Aminofructose 6-phosphate + D-Ribose 5-phosphate <=> Iminoerythrose 4-phosphate + Sedoheptulose 7-phosphate (R06590, EC 2.2.1.1). Catalysed by transketolase: tkt.
* AMP <=> ADP. ATP + AMP <=> 2 ADP (R00127, EC 2.7.4.3). Catalysed by adenylate kinase: adk (P856_126).
* IMP <=> 1-(5'-Phosphoribosyl)-5-formamido-4-imidazolecarboxamide. IMP + H2O <=> 1-(5'-Phosphoribosyl)-5-formamido-4-imidazolecarboxamide (R01127, EC 3.5.4.10). Catalysed by phosphoribosylaminoimidazolecarboxamide formyltransferase / IMP cyclohydrolase: purH (P856_670).
* IMP <=> Xanthosine 5'-phosphate. IMP + NAD+ + H2O <=> Xanthosine 5'-phosphate + NADH + H+ (R01130, EC 1.1.1.205). Catalysed by IMP dehydrogenase: guaB (P856_726).
* Sulfate <=> Adenylyl sulfate. ATP + Sulfate <=> Diphosphate + Adenylyl sulfate (R00529, EC 2.7.7.4). Catalysed by bifunctional enzyme CysN/CysC: cysN (P856_703); sulfate adenylyltransferase subunit 2: P856_704.
* 5-Phosphoribosylamine <=> 5-Phospho-alpha-D-ribose 1-diphosphate. 5-Phosphoribosylamine + Diphosphate + L-Glutamate <=> L-Glutamine + 5-Phospho-alpha-D-ribose 1-diphosphate + H2O (R01072, EC 2.4.2.14). Catalysed by amidophosphoribosyltransferase: purF (P856_591).
* N-Acetylornithine <=> N-Acetyl-L-glutamate 5-semialdehyde. N-Acetylornithine + 2-Oxoglutarate <=> N-Acetyl-L-glutamate 5-semialdehyde + L-Glutamate (R02283, EC 2.6.1.11). Catalysed by acetylornithine/N-succinyldiaminopimelate aminotransferase: argD (P856_311).
* 5-Phosphoribosylamine <=> 5'-Phosphoribosylglycinamide. ATP + 5-Phosphoribosylamine + Glycine <=> ADP + Orthophosphate + 5'-Phosphoribosylglycinamide (R04144, EC 6.3.4.13). Catalysed by phosphoribosylamine---glycine ligase: purD (P856_679).
* 5'-Phosphoribosylglycinamide <=> 5'-Phosphoribosyl-N-formylglycinamide. 10-Formyltetrahydrofolate + 5'-Phosphoribosylglycinamide <=> Tetrahydrofolate + 5'-Phosphoribosyl-N-formylglycinamide (R04325, EC 2.1.2.2). Catalysed by phosphoribosylglycinamide formyltransferase 1: purN (P856_691).
* 5'-Phosphoribosyl-N-formylglycinamide <=> 2-(Formamido)-N1-(5'-phosphoribosyl)acetamidine. ATP + 5'-Phosphoribosyl-N-formylglycinamide + L-Glutamine + H2O <=> ADP + Orthophosphate + 2-(Formamido)-N1-(5'-phosphoribosyl)acetamidine + L-Glutamate (R04463, EC 6.3.5.3). Catalysed by phosphoribosylformylglycinamidine synthase subunit PurS: purS (P856_616); phosphoribosylformylglycinamidine synthase subunit PurQ / glutaminase: purQ; phosphoribosylformylglycinamidine synthase subunit PurL: purL (P856_658).
* 2-(Formamido)-N1-(5'-phosphoribosyl)acetamidine <=> Aminoimidazole ribotide. ATP + 2-(Formamido)-N1-(5'-phosphoribosyl)acetamidine <=> ADP + Orthophosphate + Aminoimidazole ribotide (R04208, EC 6.3.3.1). Catalysed by phosphoribosylformylglycinamidine cyclo-ligase: purM (P856_690).
* Aminoimidazole ribotide <=> 5-Carboxyamino-1-(5-phospho-D-ribosyl)imidazole. ATP + Aminoimidazole ribotide + HCO3- <=> ADP + Orthophosphate + 5-Carboxyamino-1-(5-phospho-D-ribosyl)imidazole (R07404, EC 6.3.4.18). Catalysed by 5-(carboxyamino)imidazole ribonucleotide synthase: purK (P856_303).
* 5-Carboxyamino-1-(5-phospho-D-ribosyl)imidazole <=> 1-(5-Phospho-D-ribosyl)-5-amino-4-imidazolecarboxylate (R07405, EC 5.4.99.18). Catalysed by 5-(carboxyamino)imidazole ribonucleotide mutase: purE (P856_304).
* 1-(5-Phospho-D-ribosyl)-5-amino-4-imidazolecarboxylate <=> 1-(5'-Phosphoribosyl)-5-amino-4-(N-succinocarboxamide)-imidazole. ATP + 1-(5-Phospho-D-ribosyl)-5-amino-4-imidazolecarboxylate + L-Aspartate <=> ADP + Orthophosphate + 1-(5'-Phosphoribosyl)-5-amino-4-(N-succinocarboxamide)-imidazole (R04591, EC 6.3.2.6). Catalysed by phosphoribosylaminoimidazole-succinocarboxamide synthase: purC (P856_615).
* 1-(5'-Phosphoribosyl)-5-amino-4-(N-succinocarboxamide)-imidazole <=> 1-(5'-Phosphoribosyl)-5-amino-4-imidazolecarboxamide. 1-(5'-Phosphoribosyl)-5-amino-4-(N-succinocarboxamide)-imidazole <=> Fumarate + 1-(5'-Phosphoribosyl)-5-amino-4-imidazolecarboxamide (R04559, EC 4.3.2.2). Catalysed by adenylosuccinate lyase: purB (P856_684).
* 1-(5'-Phosphoribosyl)-5-amino-4-imidazolecarboxamide <=> 1-(5'-Phosphoribosyl)-5-formamido-4-imidazolecarboxamide. 10-Formyltetrahydrofolate + 1-(5'-Phosphoribosyl)-5-amino-4-imidazolecarboxamide <=> Tetrahydrofolate + 1-(5'-Phosphoribosyl)-5-formamido-4-imidazolecarboxamide (R04560, EC 2.1.2.3). Catalysed by phosphoribosylaminoimidazolecarboxamide formyltransferase / IMP cyclohydrolase: purH.
* 2-Octaprenyl-6-methoxy-1,4-benzoquinone <=> 2-Octaprenyl-3-methyl-6-methoxy-1,4-benzoquinone. 2-Octaprenyl-6-methoxy-1,4-benzoquinone + S-Adenosyl-L-methionine <=> 2-Octaprenyl-3-methyl-6-methoxy-1,4-benzoquinone + S-Adenosyl-L-homocysteine (R04990). Catalysed by demethylmenaquinone methyltransferase / 2-methoxy-6-polyprenyl-1,4-benzoquinol methylase: ubiE.
* 2-Octaprenyl-3-methyl-5-hydroxy-6-methoxy-1,4-benzoquinone <=> Ubiquinone-8. 2-Octaprenyl-3-methyl-5-hydroxy-6-methoxy-1,4-benzoquinone + S-Adenosyl-L-methionine <=> Ubiquinone-8 + S-Adenosyl-L-homocysteine (R05614, EC 2.1.1.64). Catalysed by 2-polyprenyl-6-hydroxyphenyl methylase / 3-demethylubiquinone-9 3-methyltransferase: ubiG.
* Enzyme N6-(dihydrolipoyl)lysine + NAD+ <=> Enzyme N6-(lipoyl)lysine + NADH + H+ (R07618, EC 1.8.1.4). Catalysed by dihydrolipoyl dehydrogenase: lpdA.

[Other genes on the map]
* ppdK (P856_93): pyruvate, phosphate dikinase [K01006; EC 2.7.9.1]
* plsX (P856_488): fatty acid/phospholipid synthesis protein PlsX [K03621; EC 2.3.1.274]
* aguB (P856_613): N-carbamoylputrescine amidase [K12251; EC 3.5.1.53]

This pathway is Biosynthesis of secondary metabolites - Candidatus Endolissoclinum faulkneri L5.
KEGG pathway efk01110

[Modules complete in this genome]
* dTDP-L-Rha biosynthesis, Glc-1P => dTDP-L-Rha (M00793)

[Related pathways]
* Glycolysis / Gluconeogenesis; Citrate cycle (TCA cycle); Pentose phosphate pathway; Ascorbate and aldarate metabolism; Ubiquinone and other terpenoid-quinone biosynthesis; Arginine biosynthesis; Purine metabolism; Alanine, aspartate and glutamate metabolism; Glycine, serine and threonine metabolism; Monobactam biosynthesis; Cysteine and methionine metabolism; Valine, leucine and isoleucine degradation; Lysine biosynthesis; Carbapenem biosynthesis; Histidine metabolism; Tryptophan metabolism; Phenylalanine, tyrosine and tryptophan biosynthesis; Novobiocin biosynthesis; Streptomycin biosynthesis; Polyketide sugar unit biosynthesis; Acarbose and validamycin biosynthesis; Glycerophospholipid metabolism; Glyoxylate and dicarboxylate metabolism; Riboflavin metabolism; Pantothenate and CoA biosynthesis; Porphyrin metabolism; Terpenoid backbone biosynthesis
